# Citrate cycle (TCA cycle) - Wolbachia endosymbiont of Dipetalonema caudispina
KEGG pathway weu00020
Organism: Wolbachia endosymbiont of Dipetalonema caudispina (Prokaryotes > Bacteria > Alphaproteobacteria > Wolbachia)
Genes are placed on KEGG's reference pathway by orthology. The organism may not use every step.
Class: Metabolism > Carbohydrate metabolism

The citrate cycle (TCA cycle, Krebs cycle) is an important aerobic pathway for the final steps of the oxidation of carbohydrates and fatty acids. The cycle starts with acetyl-CoA, the activated form of acetate, derived from glycolysis and pyruvate oxidation for carbohydrates and from beta oxidation of fatty acids. The two-carbon acetyl group in acetyl-CoA is transferred to the four-carbon compound of oxaloacetate to form the six-carbon compound of citrate. In a series of reactions two carbons in citrate are oxidized to CO2 and the reaction pathway supplies NADH for use in the oxidative phosphorylation and other metabolic processes. The pathway also supplies important precursor metabolites including 2-oxoglutarate. At the end of the cycle the remaining four-carbon part is transformed back to oxaloacetate. According to the genome sequence data, many organisms seem to lack genes for the full cycle, but contain genes for specific segments.

Citrate cycle (TCA cycle, Krebs cycle) (module M00009, complete in this genome):
1) Acetyl-CoA + Oxaloacetate <=> Citrate. Citrate + CoA <=> Acetyl-CoA + H2O + Oxaloacetate (R00351, EC 2.3.3.1). Catalysed by citrate synthase: GOY14_01815.
2) Citrate <=> Isocitrate. Citrate <=> cis-Aconitate + H2O (R01325, EC 4.2.1.3). Catalysed by aconitate hydratase: acnA (GOY14_00935). Then: Isocitrate <=> cis-Aconitate + H2O (R01900, EC 4.2.1.3). Catalysed by aconitate hydratase: acnA. Alternatively: Citrate <=> Isocitrate (R01324, EC 4.2.1.3). Catalysed by aconitate hydratase: acnA.
3) Isocitrate => 2-Oxoglutarate. Isocitrate + NADP+ <=> Oxalosuccinate + NADPH + H+ (R01899, EC 1.1.1.42). Catalysed by isocitrate dehydrogenase: icd (GOY14_00690). Then: Oxalosuccinate <=> 2-Oxoglutarate + CO2 (R00268, EC 1.1.1.42). Catalysed by isocitrate dehydrogenase: icd. Alternatively: Isocitrate + NADP+ <=> 2-Oxoglutarate + CO2 + NADPH + H+ (R00267, EC 1.1.1.42). Catalysed by isocitrate dehydrogenase: icd.
4) 2-Oxoglutarate + Enzyme N6-(lipoyl)lysine => [Dihydrolipoyllysine-residue succinyltransferase] S-succinyldihydrolipoyllysine. 2-Oxoglutarate + Thiamin diphosphate <=> 3-Carboxy-1-hydroxypropyl-ThPP + CO2 (R00621, EC 1.2.4.2). Catalysed by 2-oxoglutarate dehydrogenase E1 component: GOY14_01750. Then: 3-Carboxy-1-hydroxypropyl-ThPP + Enzyme N6-(lipoyl)lysine <=> [Dihydrolipoyllysine-residue succinyltransferase] S-succinyldihydrolipoyllysine + Thiamin diphosphate (R03316, EC 1.2.4.2). Catalysed by 2-oxoglutarate dehydrogenase E1 component: GOY14_01750. Alternatively: 2-Oxoglutarate + Enzyme N6-(lipoyl)lysine <=> [Dihydrolipoyllysine-residue succinyltransferase] S-succinyldihydrolipoyllysine + CO2 (R01700, EC 1.2.4.2). Catalysed by 2-oxoglutarate dehydrogenase E1 component: GOY14_01750.
5) [Dihydrolipoyllysine-residue succinyltransferase] S-succinyldihydrolipoyllysine <=> Succinyl-CoA + Enzyme N6-(dihydrolipoyl)lysine. Succinyl-CoA + Enzyme N6-(dihydrolipoyl)lysine <=> CoA + [Dihydrolipoyllysine-residue succinyltransferase] S-succinyldihydrolipoyllysine (R02570, EC 2.3.1.61). Catalysed by 2-oxoglutarate dehydrogenase E2 component (dihydrolipoamide succinyltransferase): odhB (GOY14_00555).
6) Enzyme N6-(dihydrolipoyl)lysine <=> Enzyme N6-(lipoyl)lysine. Enzyme N6-(dihydrolipoyl)lysine + NAD+ <=> Enzyme N6-(lipoyl)lysine + NADH + H+ (R07618, EC 1.8.1.4). Catalysed by dihydrolipoyl dehydrogenase: lpdA (GOY14_01755), lpdA (GOY14_02510).
7) Succinyl-CoA <=> Succinate. ATP + Succinate + CoA <=> ADP + Orthophosphate + Succinyl-CoA (R00405, EC 6.2.1.5). Catalysed by succinyl-CoA synthetase alpha subunit: sucD (GOY14_01850); succinyl-CoA synthetase beta subunit: sucC (GOY14_01845).
8) Succinate <=> Fumarate. Quinone + Succinate <=> Hydroquinone + Fumarate (R02164, EC 1.3.5.1). Catalysed by succinate dehydrogenase flavoprotein subunit: GOY14_03150; succinate dehydrogenase iron-sulfur subunit: sdhB (GOY14_03080); succinate dehydrogenase cytochrome b subunit: sdhC (GOY14_02275); succinate dehydrogenase membrane anchor subunit: sdhD (GOY14_02270).
9) Fumarate <=> (S)-Malate. (S)-Malate <=> Fumarate + H2O (R01082, EC 4.2.1.2). Catalysed by fumarate hydratase, class II: fumC (GOY14_02900).
10) (S)-Malate <=> Oxaloacetate. (S)-Malate + NAD+ <=> Oxaloacetate + NADH + H+ (R00342, EC 1.1.1.37). Catalysed by malate dehydrogenase: mdh (GOY14_01155).

Pyruvate oxidation, pyruvate => acetyl-CoA (module M00307, complete in this genome):
1) Pyruvate + Thiamin diphosphate => 2-(alpha-Hydroxyethyl)thiamine diphosphate. Pyruvate + Thiamin diphosphate <=> 2-(alpha-Hydroxyethyl)thiamine diphosphate + CO2 (R00014, EC 1.2.4.1). Catalysed by pyruvate dehydrogenase E1 component subunit alpha: pdhA (GOY14_01625); pyruvate dehydrogenase E1 component subunit beta: GOY14_02100.
2) 2-(alpha-Hydroxyethyl)thiamine diphosphate + Enzyme N6-(lipoyl)lysine <=> [Dihydrolipoyllysine-residue acetyltransferase] S-acetyldihydrolipoyllysine + Thiamin diphosphate (R03270, EC 1.2.4.1). Catalysed by pyruvate dehydrogenase E1 component subunit alpha: pdhA; pyruvate dehydrogenase E1 component subunit beta: GOY14_02100.
3) [Dihydrolipoyllysine-residue acetyltransferase] S-acetyldihydrolipoyllysine <=> Acetyl-CoA + Enzyme N6-(dihydrolipoyl)lysine. Acetyl-CoA + Enzyme N6-(dihydrolipoyl)lysine <=> CoA + [Dihydrolipoyllysine-residue acetyltransferase] S-acetyldihydrolipoyllysine (R02569, EC 2.3.1.12). Catalysed by pyruvate dehydrogenase E2 component (dihydrolipoyllysine-residue acetyltransferase): GOY14_00505.
- Alternative to steps 1-3: Pyruvate => Acetyl-CoA. Pyruvate + CoA + NAD+ <=> Acetyl-CoA + CO2 + NADH + H+ (R00209, EC 1.2.1.104). Catalysed by pyruvate dehydrogenase E1 component subunit alpha: pdhA; pyruvate dehydrogenase E1 component subunit beta: GOY14_02100; dihydrolipoyl dehydrogenase: lpdA; pyruvate dehydrogenase E2 component (dihydrolipoyllysine-residue acetyltransferase): GOY14_00505.
4) Enzyme N6-(dihydrolipoyl)lysine <=> Enzyme N6-(lipoyl)lysine. Reaction R07618 (lpdA), as in step 6 of module M00009.

Modules complete in this genome:
- Citrate cycle, first carbon oxidation, oxaloacetate => 2-oxoglutarate (M00010)
- Citrate cycle, second carbon oxidation, 2-oxoglutarate => oxaloacetate (M00011)
- Citrate cycle (TCA cycle, Krebs cycle) (M00009)
- Pyruvate oxidation, pyruvate => acetyl-CoA (M00307)
